Cardiolipin Biosynthesis CL(a-13:0/i-14:0/a-15:0/i-20:0) (SMP0045948, PW046854)

Organism: Homo sapiens
Category: Disease

Reactions:
1. NADH + Dihydroxyacetone phosphate + Hydrogen Ion => NAD + Glycerol 3-phosphate; catalysed by Glycerol-3-phosphate dehydrogenase [NAD(+)], cytoplasmic (GPD1)
2. Anteisotridecanoyl-CoA + Glycerol 3-phosphate => Coenzyme A + LPA(a-13:0/0:0); catalysed by Glycerol-3-phosphate acyltransferase 1, mitochondrial (GPAM)
3. LPA(a-13:0/0:0) + Isotetradecanoyl-CoA => Coenzyme A + PA(a-13:0/i-14:0); catalysed by 1-acyl-sn-glycerol-3-phosphate acyltransferase epsilon (AGPAT5)
4. Cytidine triphosphate + PA(a-13:0/i-14:0) => CDP-DG(a-13:0/i-14:0) + Pyrophosphate; catalysed by Phosphatidate cytidylyltransferase 2 (CDS2); EC 2.7.7.41
5. CDP-DG(a-13:0/i-14:0) + Glycerol 3-phosphate => Cytidine monophosphate + PGP(a-13:0/i-14:0); catalysed by CDP-diacylglycerol--glycerol-3-phosphate 3-phosphatidyltransferase, mitochondrial (PGS1); EC 2.7.8.5
6. Water + PGP(a-13:0/i-14:0) => PG(a-13:0/i-14:0) + Phosphate; catalysed by Phosphatidylglycerophosphatase and protein-tyrosine phosphatase 1 (PTPMT1)
7. PG(a-13:0/i-14:0) + CDP-DG(a-15:0/i-20:0) => Cytidine monophosphate + CL(a-13:0/i-14:0/a-15:0/i-20:0); catalysed by Cardiolipin synthase (CRLS1)

Linked pathways:
Glycolysis via Dihydroxyacetone phosphate

Proteins:
Phosphatidate cytidylyltransferase 2 (CDS2, O95674); Cardiolipin synthase (CRLS1, Q9UJA2); CDP-diacylglycerol--glycerol-3-phosphate 3-phosphatidyltransferase, mitochondrial (PGS1, Q32NB8); Glycerol-3-phosphate acyltransferase 1, mitochondrial (GPAM, Q9HCL2); Glycerol-3-phosphate dehydrogenase [NAD(+)], cytoplasmic (GPD1, P21695); Phosphatidylglycerophosphatase and protein-tyrosine phosphatase 1 (PTPMT1, Q8WUK0); 1-acyl-sn-glycerol-3-phosphate acyltransferase epsilon (AGPAT5, Q9NUQ2)

Metabolites:
Anteisotridecanoyl-CoA; CDP-DG(a-13:0/i-14:0); CDP-DG(a-15:0/i-20:0); CL(a-13:0/i-14:0/a-15:0/i-20:0); Coenzyme A; Cytidine monophosphate; Cytidine triphosphate; Dihydroxyacetone phosphate; Glycerol 3-phosphate; Hydrogen Ion; Isotetradecanoyl-CoA; LPA(a-13:0/0:0); NAD; NADH; PA(a-13:0/i-14:0); PG(a-13:0/i-14:0); PGP(a-13:0/i-14:0); Phosphate; Pyrophosphate; Water

Summary:
Cardiolipin (CL) is an important component of the inner mitochondrial membrane where it constitutes about 20% of the total lipid composition. It is essential for the optimal function of numerous enzymes that are involved in mitochondrial energy metabolism. (Wikipedia) Cardiolipin biosynthesis occurs mainly in the mitochondria, but there also exists an alternative synthesis route for CDP-diacylglycerol that takes place in the endoplasmic reticulum. This second route may supplement this pathway. All membrane-localized enzymes are coloured dark green in the image. First, dihydroxyacetone phosphate (or glycerone phosphate) from glycolysis is used by the cytosolic enzyme glycerol-3-phosphate dehydrogenase [NAD(+)] to synthesize sn-glycerol 3-phosphate. Second, the mitochondrial outer membrane enzyme glycerol-3-phosphate acyltransferase esterifies an acyl-group to the sn-1 position of sn-glycerol 3-phosphate to form 1-acyl-sn-glycerol 3-phosphate (lysophosphatidic acid or LPA). Third, the enzyme 1-acyl-sn-glycerol-3-phosphate acyltransferase converts LPA into phosphatidic acid (PA or 1,2-diacyl-sn-glycerol 3-phosphate) by esterifying an acyl-group to the sn-2 position of the glycerol backbone. PA is then transferred to the inner mitochondrial membrane to continue cardiolipin synthesis. Fourth, magnesium-dependent phosphatidate cytidylyltransferase catalyzes the conversion of PA into CDP-diacylglycerol. Fifth, CDP-diacylglycerol--glycerol-3-phosphate 3-phosphatidyltransferase synthesizes phosphatidylglycerophosphate (PGP). Sixth, phosphatidylglycerophosphatase and protein-tyrosine phosphatase dephosphorylates PGP to form phosphatidylglycerol (PG). Last, cardiolipin synthase catalyzes the synthesis of cardiolipin by transferring a phosphatidyl group from a second CDP-diacylglycerol to PG. It requires a divalent metal cation cofactor. Newly synthesized cardiolipins undergo remodeling, a process carried out by the enzyme tafazzin. A mutated tafazzin gene disrupts this post-synthetic remodeling and causes Barth syndrome (BTHS), an X-linked human disease (PMID: 16973164). BTHS patients seem to lack acyl specificity and consequently, many potential cardiolipin species can exist (PMID: 16226238).

References:
PMID 16678169, PMID 21173190, PMID 22409430, PMID 18238778, PMID 16460752, PMID 24549054, PMID 7772607, PMID 14702039, PMID 17974005